Thiamine metabolism in an organism or community that the file does not name
Subsystem of Model Exported from COBRA Toolbox (emilpaulitz/PCM), a genome-scale metabolic model of an organism or community that the file does not name. It holds 3 reactions and 1 gene.

reaction | equation | compartment | EC | gene rule | PMID
R00619: ATP:thiamine diphosphotransferase | Adenosine 5-triphosphate + Thiamine -> Adenosine 5-monophosphate + ThPP, Thiamine pyrophosphate + H+, proton | chloroplast | 2.7.6.2 | lcl_NC_016134.3_prot_XP_014758413.1_3633 | -
R00617: ATP:thiamin-phosphate phosphotransferase | Adenosine 5-triphosphate + Thiamin monophosphate -> Adenosine 5-diphosphate + ThPP, Thiamine pyrophosphate | chloroplast | 2.7.4.16 | unknown gene | -
R02133: thiamin hydrolase | H2O, water + Thiamine -> H+, proton + 4-Amino-5-hydroxymethyl-2-methylpyrimidine + 5-(2-Hydroxyethyl)-4-methylthiazole | chloroplast | 3.5.99.2 | unknown gene | -